One subsystem of Gut microbiome atlas model msp_0520c, a genome-scale metabolic model of Bacteroides gallinarum (metagenomic species pangenome msp_0520c): 9 reactions.
The model file names no subsystems; reactions are grouped by the subsystem or pathway that their identifiers have in BiGG, VMH, KEGG or MetaCyc, so a group may be only a fragment of its pathway.

1. (R)-2-Methyl-3-oxopropanoyl-CoA CoA-carbonylmutase, EC 5.4.99.2
   L-methylmalonyl-CoA ⇌ Succinyl-CoA  (cytosol)

2. L-Leucine:2-oxoglutarate aminotransferase, EC 2.6.1.42, 2.6.1.6, 2.6.1.67
   2-Oxoglutarate + L-Leucine ⇌ L-Glutamate + 4MOP  (cytosol)

3. L-Valine:2-oxoglutarate aminotransferase, EC 2.6.1.42, 2.6.1.6
   2-Oxoglutarate + L-Valine ⇌ L-Glutamate + 3-Methyl-2-oxobutanoate  (cytosol)

4. L-Isoleucine:2-oxoglutarate aminotransferase, EC 2.6.1.42
   2-Oxoglutarate + L-Isoleucine ⇌ L-Glutamate + 3MOP  (cytosol)

5. Propanoyl-CoA:carbon-dioxide ligase (ADP-forming), EC 6.4.1.3
   ATP + Propionyl-CoA + H2CO3 → ADP + Phosphate + H+ + D-methylmalonyl-CoA  (cytosol)

6. (R)-2-Methyl-3-oxopropanoyl-CoA 2-epimerase, EC 5.1.99.1
   L-methylmalonyl-CoA ⇌ D-methylmalonyl-CoA  (cytosol)

7. (S)-Methylmalonate semialdehyde:NAD+ oxidoreductase, EC 1.2.1.3
   H2O + NAD + 3-Oxo-2-methylpropanoate → NADH + 2 H+ + Methylmalonate  (cytosol)

8. 3-Methylbutanoyl-CoA:(acceptor) 2,3-oxidoreductase, EC 1.3.99.3, 1.3.99.10
   FADH2 + Dimethylacryloyl-CoA → FAD + Isovaleryl-CoA  (cytosol)

9. 3-Methylcrotonoyl-CoA:carbon-dioxide ligase (ADP-forming), EC 6.4.1.4
   ATP + H2CO3 + Dimethylacryloyl-CoA ⇌ ADP + Phosphate + H+ + 3-Methylglutaconyl-CoA  (cytosol)

Subsystem: Valine, leucine and isoleucine degradation